ecModel of iML1515 (NBISweden/workshop_omics_integration): Reactions with no subsystem (part 12 of 15)
Organism: Escherichia coli str. K-12 substr. MG1655
3791 reactions and 1259 genes.

2366. prot_P09394_exchange
   => prot_P09394  (cytosol)
   Genes: glpQ

2367. prot_P09424_exchange
   => prot_P09424  (cytosol)
   Genes: mtlD

2368. prot_P09546_exchange
   => prot_P09546  (cytosol)
   Genes: putA

2369. prot_P09551_exchange
   => prot_P09551  (cytosol)
   Genes: argT

2370. prot_P09831_exchange
   => prot_P09831  (cytosol)
   Genes: gltB

2371. prot_P09832_exchange
   => prot_P09832  (cytosol)
   Genes: gltD

2372. prot_P09833_exchange
   => prot_P09833  (cytosol)
   Genes: modC

2373. Sulfate transport via ABC system (periplasm) (No1)
   pmet_SULabcpp + 9.7466e-07 prot_P09833 + 9.7466e-07 prot_P0AF01 + 9.7466e-07 prot_P37329 => H+ + ADP + Phosphate + Sulfate  (cytosol)
   Genes: modC and modB and modA

2374. Sulfate adenyltransferase (No1)
   ATP + H2O + Sulfate + GTP + 1.1973e-05 prot_P21156 + 1.1973e-05 prot_P23845 => Phosphate + GDP C10H12N5O11P2 + Diphosphate + Adenosine 5'-phosphosulfate  (cytosol)
   Genes: cysD and cysN

2375. Adenylyl-sulfate kinase (No1)
   ATP + Adenosine 5'-phosphosulfate + 1.0212e-06 prot_P0A6J1 => H+ + ADP + 3'-Phosphoadenylyl sulfate  (cytosol)
   Genes: cysC

2376. Tungstate transport via ABC system (periplasm) (No1)
   ATP [cytosol] + Tungstate [periplasm] + H2O [cytosol] + 9.7466e-07 prot_P09833 [cytosol] + 9.7466e-07 prot_P0AF01 [cytosol] + 9.7466e-07 prot_P37329 [cytosol] => H+ [cytosol] + ADP [cytosol] + Phosphate [cytosol] + Tungstate [cytosol]
   Genes: modC and modB and modA

2377. Molybdate transport via ABC system (periplasm) (No2)
   9.7466e-07 prot_P09833 + 9.7466e-07 prot_P0AF01 + 9.7466e-07 prot_P37329 + pmet_MOBDabcpp => H+ + ADP + Phosphate + Molybdate  (cytosol)
   Genes: modC and modB and modA

2378. prot_P0A6A3_exchange
   => prot_P0A6A3  (cytosol)
   Genes: ackA

2379. prot_P0A6A6_exchange
   => prot_P0A6A6  (cytosol)
   Genes: leuC

2380. prot_P0A6A8_exchange
   => prot_P0A6A8  (cytosol)
   Genes: acpP

2381. prot_P0A6B4_exchange
   => prot_P0A6B4  (cytosol)
   Genes: alr

2382. prot_P0A6B7_exchange
   => prot_P0A6B7  (cytosol)
   Genes: iscS

2383. prot_P0A6C5_exchange
   => prot_P0A6C5  (cytosol)
   Genes: argA

2384. prot_P0A6C8_exchange
   => prot_P0A6C8  (cytosol)
   Genes: argB

2385. prot_P0A6D3_exchange
   => prot_P0A6D3  (cytosol)
   Genes: aroA

2386. prot_P0A6D5_exchange
   => prot_P0A6D5  (cytosol)
   Genes: ydiB

2387. Quinate dehydrogenase (NADP) (No1)
   NADP + Quinate + 7.3681e-06 prot_P0A6D5 => 2 H+ + 3-Dehydroquinate + NADPH  (cytosol)
   Genes: ydiB

2388. Quinate dehydrogenase (No1)
   NAD+ + Quinate + 0.0019562 prot_P0A6D5 => 2 H+ + 3-Dehydroquinate + NADH  (cytosol)
   Genes: ydiB

2389. prot_P0A6D7_exchange
   => prot_P0A6D7  (cytosol)
   Genes: aroK

2390. prot_P0A6E1_exchange
   => prot_P0A6E1  (cytosol)
   Genes: aroL

2391. prot_P0A6E4_exchange
   => prot_P0A6E4  (cytosol)
   Genes: argG

2392. prot_P0A6E6_exchange
   => prot_P0A6E6  (cytosol)
   Genes: atpC

2393. ATP synthase (four protons for one ATP) (periplasm) (No1)
   pmet_ATPS4rpp [periplasm] + 1.3889e-05 prot_P0A6E6 [cytosol] + 1.3889e-05 prot_P0AB98 [cytosol] + 1.3889e-05 prot_P0ABA0 [cytosol] + 1.3889e-05 prot_P0ABA4 [cytosol] + 1.3889e-05 prot_P0ABA6 [cytosol] + 1.3889e-05 prot_P0ABB0 [cytosol] + 1.3889e-05 prot_P0ABB4 [cytosol] + 1.3889e-05 prot_P0ABC0 [cytosol] + 1.3889e-05 prot_P68699 [cytosol] => 3 H+ [cytosol] + ATP [cytosol] + H2O [cytosol]
   Genes: atpA and atpG and atpC and atpH and atpD and atpI and atpE and atpB and atpF

2394. ATP synthase (four protons for one ATP) (periplasm) (No2)
   pmet_ATPS4rpp [periplasm] + 1.3889e-05 prot_P0A6E6 [cytosol] + 1.3889e-05 prot_P0AB98 [cytosol] + 1.3889e-05 prot_P0ABA0 [cytosol] + 1.3889e-05 prot_P0ABA4 [cytosol] + 1.3889e-05 prot_P0ABA6 [cytosol] + 1.3889e-05 prot_P0ABB0 [cytosol] + 1.3889e-05 prot_P0ABB4 [cytosol] + 1.3889e-05 prot_P68699 [cytosol] => 3 H+ [cytosol] + ATP [cytosol] + H2O [cytosol]
   Genes: atpD and atpH and atpC and atpG and atpA and atpE and atpB and atpF

2395. prot_P0A6F1_exchange
   => prot_P0A6F1  (cytosol)
   Genes: carA

2396. prot_P0A6F3_exchange
   => prot_P0A6F3  (cytosol)
   Genes: glpK

2397. prot_P0A6G3_exchange
   => prot_P0A6G3  (cytosol)
   Genes: pncC

2398. prot_P0A6G5_exchange
   => prot_P0A6G5  (cytosol)
   Genes: citX

2399. prot_P0A6H8_exchange
   => prot_P0A6H8  (cytosol)
   Genes: clsA

2400. prot_P0A6I0_exchange
   => prot_P0A6I0  (cytosol)
   Genes: cmk

2401. prot_P0A6I3_exchange
   => prot_P0A6I3  (cytosol)
   Genes: coaA

2402. prot_P0A6I6_exchange
   => prot_P0A6I6  (cytosol)
   Genes: coaD

2403. prot_P0A6I9_exchange
   => prot_P0A6I9  (cytosol)
   Genes: coaE

2404. prot_P0A6J1_exchange
   => prot_P0A6J1  (cytosol)
   Genes: cysC

2405. prot_P0A6J5_exchange
   => prot_P0A6J5  (cytosol)
   Genes: dadA

2406. prot_P0A6J8_exchange
   => prot_P0A6J8  (cytosol)
   Genes: ddlA

2407. prot_P0A6K1_exchange
   => prot_P0A6K1  (cytosol)
   Genes: dapF

2408. prot_P0A6K6_exchange
   => prot_P0A6K6  (cytosol)
   Genes: deoB

2409. prot_P0A6L0_exchange
   => prot_P0A6L0  (cytosol)
   Genes: deoC

2410. prot_P0A6L2_exchange
   => prot_P0A6L2  (cytosol)
   Genes: dapA

2411. prot_P0A6L4_exchange
   => prot_P0A6L4  (cytosol)
   Genes: nanA

2412. N-Acetylneuraminate lyase (No1)
   N-Acetylneuraminate + 4.1152e-05 prot_P0A6L4 => N-Acetyl-D-mannosamine + Pyruvate  (cytosol)
   Genes: nanA

2413. N-acetyl-D-mannosamine kinase (No1)
   ATP + N-Acetyl-D-mannosamine + 3.0581e-06 prot_P45425 => H+ + ADP + N-Acetyl-D-mannosamine 6-phosphate  (cytosol)
   Genes: nanK

2414. prot_P0A6L7_exchange
   => prot_P0A6L7  (cytosol)
   Genes: uxaB

2415. Tagaturonate reductase (No1)
   NAD+ + D-Altronate + 9.6451e-07 prot_P0A6L7 => H+ + D-Tagaturonate + NADH  (cytosol)
   Genes: uxaB

2416. Tagaturonate reductase (reversible) (No1)
   H+ + D-Tagaturonate + NADH + 3.8052e-07 prot_P0A6L7 => NAD+ + D-Altronate  (cytosol)
   Genes: uxaB

2417. Altronate hydrolase (No1)
   D-Altronate + 1.4378e-07 prot_P42604 => 2-Dehydro-3-deoxy-D-gluconate + H2O  (cytosol)
   Genes: uxaA

2418. Glucuronate isomerase (D-galacturonate) (reversible) (No1)
   D-Tagaturonate + 1.4172e-06 prot_P0A8G3 => D-Galacturonate  (cytosol)
   Genes: uxaC

2419. Glucuronate isomerase (D-galacturonate) (No1)
   D-Galacturonate + 0.00011574 prot_P0A8G3 => D-Tagaturonate  (cytosol)
   Genes: uxaC

2420. prot_P0A6P9_exchange
   => prot_P0A6P9  (cytosol)
   Genes: eno

2421. prot_P0A6Q3_exchange
   => prot_P0A6Q3  (cytosol)
   Genes: fabA

2422. prot_P0A6Q6_exchange
   => prot_P0A6Q6  (cytosol)
   Genes: fabZ

2423. prot_P0A6R0_exchange
   => prot_P0A6R0  (cytosol)
   Genes: fabH

2424. prot_P0A6S7_exchange
   => prot_P0A6S7  (cytosol)
   Genes: gpsA

2425. prot_P0A6T1_exchange
   => prot_P0A6T1  (cytosol)
   Genes: pgi

2426. prot_P0A6T3_exchange
   => prot_P0A6T3  (cytosol)
   Genes: galK

2427. prot_P0A6T5_exchange
   => prot_P0A6T5  (cytosol)
   Genes: folE

2428. GTP cyclohydrolase I (No1)
   H2O + GTP + 0.079365 prot_P0A6T5 => H+ + 2-Amino-4-hydroxy-6-(erythro-1,2,3-trihydroxypropyl)dihydropteridine triphosphate + Formate  (cytosol)
   Genes: folE

2429. Dihydroneopterin triphosphate pyrophosphatase (arm)
   H2O + 2-Amino-4-hydroxy-6-(erythro-1,2,3-trihydroxypropyl)dihydropteridine triphosphate => pmet_DNTPPA  (cytosol)
   Genes: nudB or mutT

2430. Dihydroneopterin triphosphate pyrophosphatase (No1)
   pmet_DNTPPA + 2.3946e-05 prot_P0AFC0 => H+ + Dihydroneopterin monophosphate + Diphosphate  (cytosol)
   Genes: nudB

2431. Dihydroneopterin triphosphate 2'-epimerase (No1)
   2-Amino-4-hydroxy-6-(erythro-1,2,3-trihydroxypropyl)dihydropteridine triphosphate + 3.9956e-07 prot_P0AC19 => Dihydromonapterin-triphosphate  (cytosol)
   Genes: folX

2432. Dihydroneopterin triphosphate 2'-epimerase (reversible) (No1)
   Dihydromonapterin-triphosphate + 3.9956e-07 prot_P0AC19 => 2-Amino-4-hydroxy-6-(erythro-1,2,3-trihydroxypropyl)dihydropteridine triphosphate  (cytosol)
   Genes: folX

2433. 6-carboxy-5,6,7,8-tetrahydropterin synthase (No1)
   H2O + 2-Amino-4-hydroxy-6-(erythro-1,2,3-trihydroxypropyl)dihydropteridine triphosphate + 5.3316e-07 prot_P65870 => H+ + Inorganic triphosphate + 6-carboxy-5,6,7,8-tetrahydropterin + Acetaldehyde  (cytosol)
   Genes: queD

2434. prot_P0A6T9_exchange
   => prot_P0A6T9  (cytosol)
   Genes: gcvH

2435. prot_P0A6U8_exchange
   => prot_P0A6U8  (cytosol)
   Genes: glgA

2436. prot_P0A6V1_exchange
   => prot_P0A6V1  (cytosol)
   Genes: glgC

2437. prot_P0A6V5_exchange
   => prot_P0A6V5  (cytosol)
   Genes: glpE

2438. Cyanide sulfurtransferase (No2)
   pmet_CYANST + 1.0684e-06 prot_P0A6V5 => H+ + Thiocyanate + Sulfite  (cytosol)
   Genes: glpE

2439. prot_P0A6V8_exchange
   => prot_P0A6V8  (cytosol)
   Genes: glk

2440. prot_P0A6W0_exchange
   => prot_P0A6W0  (cytosol)
   Genes: glsB

2441. prot_P0A6W3_exchange
   => prot_P0A6W3  (cytosol)
   Genes: mraY

2442. prot_P0A6W9_exchange
   => prot_P0A6W9  (cytosol)
   Genes: gshA

2443. prot_P0A6X1_exchange
   => prot_P0A6X1  (cytosol)
   Genes: hemA

2444. prot_P0A715_exchange
   => prot_P0A715  (cytosol)
   Genes: kdsA

2445. prot_P0A717_exchange
   => prot_P0A717  (cytosol)
   Genes: prs

2446. prot_P0A720_exchange
   => prot_P0A720  (cytosol)
   Genes: tmk

2447. prot_P0A722_exchange
   => prot_P0A722  (cytosol)
   Genes: lpxA

2448. prot_P0A725_exchange
   => prot_P0A725  (cytosol)
   Genes: lpxC

2449. prot_P0A731_exchange
   => prot_P0A731  (cytosol)
   Genes: mgsA

2450. prot_P0A738_exchange
   => prot_P0A738  (cytosol)
   Genes: moaC

2451. Cyclic pyranopterin monophosphate synthase (No1)
   H2O + GTP + 0.39683 prot_P0A738 + 0.39683 prot_P30745 => Cyclic pyranopterin monophosphate + Diphosphate  (cytosol)
   Genes: moaC and moaA

2452. prot_P0A744_exchange
   => prot_P0A744  (cytosol)
   Genes: msrA

2453. prot_P0A746_exchange
   => prot_P0A746  (cytosol)
   Genes: msrB

2454. prot_P0A749_exchange
   => prot_P0A749  (cytosol)
   Genes: murA

2455. prot_P0A752_exchange
   => prot_P0A752  (cytosol)
   Genes: nadD

2456. prot_P0A754_exchange
   => prot_P0A754  (cytosol)
   Genes: kefF

2457. prot_P0A759_exchange
   => prot_P0A759  (cytosol)
   Genes: nagB

2458. prot_P0A761_exchange
   => prot_P0A761  (cytosol)
   Genes: nanE

2459. prot_P0A763_exchange
   => prot_P0A763  (cytosol)
   Genes: ndk

2460. prot_P0A786_exchange
   => prot_P0A786  (cytosol)
   Genes: pyrB

2461. prot_P0A790_exchange
   => prot_P0A790  (cytosol)
   Genes: panD

2462. prot_P0A794_exchange
   => prot_P0A794  (cytosol)
   Genes: pdxJ

2463. prot_P0A796_exchange
   => prot_P0A796  (cytosol)
   Genes: pfkA

2464. prot_P0A799_exchange
   => prot_P0A799  (cytosol)
   Genes: pgk

2465. prot_P0A7A7_exchange
   => prot_P0A7A7  (cytosol)
   Genes: plsB

2466. prot_P0A7A9_exchange
   => prot_P0A7A9  (cytosol)
   Genes: ppa

2467. prot_P0A7B1_exchange
   => prot_P0A7B1  (cytosol)
   Genes: ppk

2468. Polyphosphate kinase (No1)
   ATP + Diphosphate + 1.177e-05 prot_P0A7B1 => Inorganic triphosphate + ADP  (cytosol)
   Genes: ppk

2469. Polyphosphate kinase (No1)
   Phosphate + ATP + 1.177e-05 prot_P0A7B1 => ADP + Diphosphate  (cytosol)
   Genes: ppk

2470. prot_P0A7B3_exchange
   => prot_P0A7B3  (cytosol)
   Genes: nadK

2471. NAD kinase (No1)
   NAD+ + ATP + 2.2222e-06 prot_P0A7B3 => H+ + ADP + NADP  (cytosol)
   Genes: nadK

2472. prot_P0A7B5_exchange
   => prot_P0A7B5  (cytosol)
   Genes: proB

2473. prot_P0A7D4_exchange
   => prot_P0A7D4  (cytosol)
   Genes: purA

2474. prot_P0A7D7_exchange
   => prot_P0A7D7  (cytosol)
   Genes: purC

2475. prot_P0A7E1_exchange
   => prot_P0A7E1  (cytosol)
   Genes: pyrD

2476. prot_P0A7E3_exchange
   => prot_P0A7E3  (cytosol)
   Genes: pyrE

2477. prot_P0A7E5_exchange
   => prot_P0A7E5  (cytosol)
   Genes: pyrG

2478. prot_P0A7E9_exchange
   => prot_P0A7E9  (cytosol)
   Genes: pyrH

2479. prot_P0A7F3_exchange
   => prot_P0A7F3  (cytosol)
   Genes: pyrI

2480. prot_P0A7F6_exchange
   => prot_P0A7F6  (cytosol)
   Genes: speD

2481. prot_P0A7I7_exchange
   => prot_P0A7I7  (cytosol)
   Genes: ribA

2482. GTP cyclohydrolase II (25drapp) (No1)
   3 H2O + GTP + 0.0018519 prot_P0A7I7 => 2 H+ + Diphosphate + Formate + 2,5-Diamino-6-(ribosylamino)-4-(3H)-pyrimidinone 5'-phosphate  (cytosol)
   Genes: ribA

2483. Diaminohydroxyphosphoribosylaminopryrimidine deaminase (25drapp) (No1)
   H+ + H2O + 2,5-Diamino-6-(ribosylamino)-4-(3H)-pyrimidinone 5'-phosphate + 2.5253e-07 prot_P25539 => 5-Amino-6-(5'-phosphoribosylamino)uracil + Ammonium  (cytosol)
   Genes: ribD

2484. 5-amino-6-(5-phosphoribosylamino)uracil reductase (No1)
   H+ + 5-Amino-6-(5'-phosphoribosylamino)uracil + NADPH + 1.1111e-05 prot_P25539 => NADP + 5-Amino-6-(5'-phosphoribitylamino)uracil  (cytosol)
   Genes: ribD

2485. Pyrimidine phosphatase (arm)
   H2O + 5-Amino-6-(5'-phosphoribitylamino)uracil => pmet_PMDPHT  (cytosol)
   Genes: ybjI or yigB

2486. Pyrimidine phosphatase (No1)
   0.00015432 prot_P75809 + pmet_PMDPHT => Phosphate + 4-(1-D-Ribitylamino)-5-aminouracil  (cytosol)
   Genes: ybjI

2487. Pyrimidine phosphatase (No2)
   0.00015432 prot_P0ADP0 + pmet_PMDPHT => Phosphate + 4-(1-D-Ribitylamino)-5-aminouracil  (cytosol)
   Genes: yigB

2488. prot_P0A7J0_exchange
   => prot_P0A7J0  (cytosol)
   Genes: ribB

2489. prot_P0A7Z0_exchange
   => prot_P0A7Z0  (cytosol)
   Genes: rpiA

2490. prot_P0A817_exchange
   => prot_P0A817  (cytosol)
   Genes: metK

2491. prot_P0A825_exchange
   => prot_P0A825  (cytosol)
   Genes: glyA

2492. prot_P0A836_exchange
   => prot_P0A836  (cytosol)
   Genes: sucC

2493. prot_P0A840_exchange
   => prot_P0A840  (cytosol)
   Genes: umpG

2494. 5'-nucleotidase (dIMP) (No2)
   3.6695e-07 prot_P0A840 + pmet_NTD12 => Phosphate + Deoxyinosine  (cytosol)
   Genes: umpG

2495. prot_P0A853_exchange
   => prot_P0A853  (cytosol)
   Genes: tnaA

2496. prot_P0A858_exchange
   => prot_P0A858  (cytosol)
   Genes: tpiA

2497. prot_P0A867_exchange
   => prot_P0A867  (cytosol)
   Genes: talA

2498. prot_P0A870_exchange
   => prot_P0A870  (cytosol)
   Genes: talB

2499. prot_P0A877_exchange
   => prot_P0A877  (cytosol)
   Genes: trpA

2500. prot_P0A879_exchange
   => prot_P0A879  (cytosol)
   Genes: trpB

2501. prot_P0A884_exchange
   => prot_P0A884  (cytosol)
   Genes: thyA

2502. prot_P0A887_exchange
   => prot_P0A887  (cytosol)
   Genes: ubiE

2503. prot_P0A8F0_exchange
   => prot_P0A8F0  (cytosol)
   Genes: upp

2504. prot_P0A8F4_exchange
   => prot_P0A8F4  (cytosol)
   Genes: udk

2505. prot_P0A8G3_exchange
   => prot_P0A8G3  (cytosol)
   Genes: uxaC

2506. prot_P0A8G6_exchange
   => prot_P0A8G6  (cytosol)
   Genes: wrbA

2507. prot_P0A8K1_exchange
   => prot_P0A8K1  (cytosol)
   Genes: psd

2508. prot_P0A8N5_exchange
   => prot_P0A8N5  (cytosol)
   Genes: lysU

2509. Ap4A synthetase (No1)
   H+ + 2 ATP + 0.0001634 prot_P0A8N5 => Diphosphate + P1,P4-Bis(5'-adenosyl) tetraphosphate  (cytosol)
   Genes: lysU

2510. prot_P0A8Q0_exchange
   => prot_P0A8Q0  (cytosol)
   Genes: frdC

2511. prot_P0A8Q3_exchange
   => prot_P0A8Q3  (cytosol)
   Genes: frdD

2512. prot_P0A8Y1_exchange
   => prot_P0A8Y1  (cytosol)
   Genes: yjjG

2513. prot_P0A8Y3_exchange
   => prot_P0A8Y3  (cytosol)
   Genes: yihX

2514. prot_P0A8Y5_exchange
   => prot_P0A8Y5  (cytosol)
   Genes: yidA

2515. prot_P0A8Y8_exchange
   => prot_P0A8Y8  (cytosol)
   Genes: entH

2516. 3-hydroxybenzoyl-CoA thioesterase (No1)
   3-hydroxybenzoyl-CoA + H2O + 2.6969e-05 prot_P0A8Y8 => 3-Hydroxybenzoate + CoA  (cytosol)
   Genes: entH

2517. prot_P0A921_exchange
   => prot_P0A921  (cytosol)
   Genes: pldA

2518. prot_P0A924_exchange
   => prot_P0A924  (cytosol)
   Genes: pgpB

2519. prot_P0A935_exchange
   => prot_P0A935  (cytosol)
   Genes: mltA

2520. prot_P0A951_exchange
   => prot_P0A951  (cytosol)
   Genes: speG

2521. prot_P0A953_exchange
   => prot_P0A953  (cytosol)
   Genes: fabB

2522. prot_P0A955_exchange
   => prot_P0A955  (cytosol)
   Genes: eda

2523. prot_P0A959_exchange
   => prot_P0A959  (cytosol)
   Genes: alaA

2524. prot_P0A962_exchange
   => prot_P0A962  (cytosol)
   Genes: ansA

2525. prot_P0A991_exchange
   => prot_P0A991  (cytosol)
   Genes: fbaB

2526. prot_P0A993_exchange
   => prot_P0A993  (cytosol)
   Genes: fbp

2527. prot_P0A996_exchange
   => prot_P0A996  (cytosol)
   Genes: glpC

2528. prot_P0A9B2_exchange
   => prot_P0A9B2  (cytosol)
   Genes: gapA

2529. NADPH hydratase (No1)
   H2O + NADPH + 3.9683e-06 prot_P0A9B2 => (R)-NADPHX  (cytosol)
   Genes: gapA

2530. NADPHX epimerase (No1)
   (R)-NADPHX + 1.5204e-07 prot_P31806 => (S)-NADPHX  (cytosol)
   Genes: nnr

2531. NADPHX dehydratase (No1)
   ADP + (S)-NADPHX + 1.5204e-07 prot_P31806 => H+ + Phosphate + NADPH + AMP C10H12N5O7P  (cytosol)
   Genes: nnr

2532. NADPHX epimerase (reversible) (No1)
   (S)-NADPHX + 1.5204e-07 prot_P31806 => (R)-NADPHX  (cytosol)
   Genes: nnr

2533. NADPH hydratase (No1)
   H2O + NADPH + 3.9683e-06 prot_P0A9B2 => (S)-NADPHX  (cytosol)
   Genes: gapA

2534. NADH hydratase (No1)
   H2O + NADH + 3.7742e-06 prot_P0A9B2 => Adenosine 5'-(3-{5-[(2S)-5-carbamoyl-2-hydroxy-3,4-dihydropyridin-1-yl]-5-deoxy-?-D-ribofuranosyl} dihydrogen diphosphate)  (cytosol)
   Genes: gapA

2535. NADHX dehydratase (No1)
   ADP + Adenosine 5'-(3-{5-[(2S)-5-carbamoyl-2-hydroxy-3,4-dihydropyridin-1-yl]-5-deoxy-?-D-ribofuranosyl} dihydrogen diphosphate) + 1.5204e-07 prot_P31806 => H+ + Phosphate + NADH + AMP C10H12N5O7P  (cytosol)
   Genes: nnr

2536. NADHX epimerase (No1)
   Adenosine 5'-(3-{5-[(2S)-5-carbamoyl-2-hydroxy-3,4-dihydropyridin-1-yl]-5-deoxy-?-D-ribofuranosyl} dihydrogen diphosphate) + 1.5204e-07 prot_P31806 => (R)-NADHX  (cytosol)
   Genes: nnr

2537. NADHX epimerase (reversible) (No1)
   (R)-NADHX + 1.5204e-07 prot_P31806 => Adenosine 5'-(3-{5-[(2S)-5-carbamoyl-2-hydroxy-3,4-dihydropyridin-1-yl]-5-deoxy-?-D-ribofuranosyl} dihydrogen diphosphate)  (cytosol)
   Genes: nnr

2538. NADH hydratase (No1)
   H2O + NADH + 3.7742e-06 prot_P0A9B2 => (R)-NADHX  (cytosol)
   Genes: gapA

2539. prot_P0A9B6_exchange
   => prot_P0A9B6  (cytosol)
   Genes: epd

2540. prot_P0A9C0_exchange
   => prot_P0A9C0  (cytosol)
   Genes: glpA

2541. prot_P0A9C3_exchange
   => prot_P0A9C3  (cytosol)
   Genes: galM

2542. prot_P0A9C5_exchange
   => prot_P0A9C5  (cytosol)
   Genes: glnA

2543. prot_P0A9C9_exchange
   => prot_P0A9C9  (cytosol)
   Genes: glpX

2544. prot_P0A9D4_exchange
   => prot_P0A9D4  (cytosol)
   Genes: cysE

2545. prot_P0A9D8_exchange
   => prot_P0A9D8  (cytosol)
   Genes: dapD

2546. prot_P0A9G6_exchange
   => prot_P0A9G6  (cytosol)
   Genes: aceA

2547. prot_P0A9H3_exchange
   => prot_P0A9H3  (cytosol)
   Genes: cadA

2548. prot_P0A9H5_exchange
   => prot_P0A9H5  (cytosol)
   Genes: btuR

2549. prot_P0A9H7_exchange
   => prot_P0A9H7  (cytosol)
   Genes: cfa

2550. prot_P0A9I1_exchange
   => prot_P0A9I1  (cytosol)
   Genes: citE

2551. prot_P0A9I8_exchange
   => prot_P0A9I8  (cytosol)
   Genes: nirD

2552. prot_P0A9J4_exchange
   => prot_P0A9J4  (cytosol)
   Genes: panE

2553. prot_P0A9J6_exchange
   => prot_P0A9J6  (cytosol)
   Genes: rbsK

2554. prot_P0A9J8_exchange
   => prot_P0A9J8  (cytosol)
   Genes: pheA

2555. prot_P0A9L8_exchange
   => prot_P0A9L8  (cytosol)
   Genes: proC

2556. prot_P0A9M2_exchange
   => prot_P0A9M2  (cytosol)
   Genes: hpt

2557. prot_P0A9M5_exchange
   => prot_P0A9M5  (cytosol)
   Genes: gpt

2558. prot_P0A9M8_exchange
   => prot_P0A9M8  (cytosol)
   Genes: pta

2559. prot_P0A9N4_exchange
   => prot_P0A9N4  (cytosol)
   Genes: pflA

2560. prot_P0A9N8_exchange
   => prot_P0A9N8  (cytosol)
   Genes: nrdG

2561. prot_P0A9P0_exchange
   => prot_P0A9P0  (cytosol)
   Genes: lpd

2562. prot_P0A9P4_exchange
   => prot_P0A9P4  (cytosol)
   Genes: trxB

2563. prot_P0A9P9_exchange
   => prot_P0A9P9  (cytosol)
   Genes: idnO

2564. prot_P0A9Q5_exchange
   => prot_P0A9Q5  (cytosol)
   Genes: accD

2565. prot_P0A9Q7_exchange
   => prot_P0A9Q7  (cytosol)
   Genes: adhE

2566. prot_P0A9Q9_exchange
   => prot_P0A9Q9  (cytosol)
   Genes: asd

2567. prot_P0A9S1_exchange
   => prot_P0A9S1  (cytosol)
   Genes: fucO

2568. prot_P0A9S3_exchange
   => prot_P0A9S3  (cytosol)
   Genes: gatD

2569. prot_P0A9S5_exchange
   => prot_P0A9S5  (cytosol)
   Genes: gldA

2570. Aminopropanol dehydrogenase reversible (No1)
   H+ + Aminoacetone + NADH + 8.4175e-05 prot_P0A9S5 => NAD+ + 1-Aminopropan-2-ol  (cytosol)
   Genes: gldA

2571. Aminopropanol dehydrogenase reversible (reversible) (No1)
   NAD+ + 1-Aminopropan-2-ol + 8.4175e-05 prot_P0A9S5 => H+ + Aminoacetone + NADH  (cytosol)
   Genes: gldA

2572. prot_P0A9T0_exchange
   => prot_P0A9T0  (cytosol)
   Genes: serA

2573. prot_P0A9U8_exchange
   => prot_P0A9U8  (cytosol)
   Genes: ydiO

2574. prot_P0A9V1_exchange
   => prot_P0A9V1  (cytosol)
   Genes: lptB

2575. Lipid A transport via ABC system (periplasm to extracellular) (No1)
   KDO(2)-lipid (A) [periplasm] + ATP [cytosol] + H2O [cytosol] + 9.7466e-07 prot_P0A9V1 [cytosol] + 9.7466e-07 prot_P0ADC1 [cytosol] + 9.7466e-07 prot_P0ADC6 [cytosol] + 9.7466e-07 prot_P0ADV1 [cytosol] + 9.7466e-07 prot_P0ADV9 [cytosol] + 9.7466e-07 prot_P0AF98 [cytosol] + 9.7466e-07 prot_P31554 [cytosol] => H+ [cytosol] + ADP [cytosol] + Phosphate [cytosol] + KDO(2)-lipid (A) [extracellular space]
   Genes: lptD and lptB and lptF and lptG and lptC and lptA and lptE

2576. O16 antigen (x4) core oligosaccharide lipid A transport via ABC system (periplasm to extracellular) (No1)
   ATP [cytosol] + H2O [cytosol] + (O16 antigen)x4 core oligosaccharide lipid A [periplasm] + 9.7466e-07 prot_P0A9V1 [cytosol] + 9.7466e-07 prot_P0ADC1 [cytosol] + 9.7466e-07 prot_P0ADC6 [cytosol] + 9.7466e-07 prot_P0ADV1 [cytosol] + 9.7466e-07 prot_P0ADV9 [cytosol] + 9.7466e-07 prot_P0AF98 [cytosol] + 9.7466e-07 prot_P31554 [cytosol] => H+ [cytosol] + (O16 antigen)x4 core oligosaccharide lipid A [extracellular space] + ADP [cytosol] + Phosphate [cytosol]
   Genes: lptD and lptB and lptF and lptG and lptC and lptA and lptE

2577. Core oligosaccharide lipid A transport via ABC system (periplasm to extracellular) (No1)
   ATP [cytosol] + Core oligosaccharide lipid A [periplasm] + H2O [cytosol] + 9.7466e-07 prot_P0A9V1 [cytosol] + 9.7466e-07 prot_P0ADC1 [cytosol] + 9.7466e-07 prot_P0ADC6 [cytosol] + 9.7466e-07 prot_P0ADV1 [cytosol] + 9.7466e-07 prot_P0ADV9 [cytosol] + 9.7466e-07 prot_P0AF98 [cytosol] + 9.7466e-07 prot_P31554 [cytosol] => H+ [cytosol] + ADP [cytosol] + Phosphate [cytosol] + Core oligosaccharide lipid A [extracellular space]
   Genes: lptD and lptB and lptA and lptE and lptG and lptC and lptF

2578. Phosphoethanolamine lipid A transport via ABC system (periplasm to extracellular) (No1)
   ATP [cytosol] + Phosphoethanolamine KDO(2)-lipid (A) [periplasm] + H2O [cytosol] + 9.7466e-07 prot_P0A9V1 [cytosol] + 9.7466e-07 prot_P0ADC1 [cytosol] + 9.7466e-07 prot_P0ADC6 [cytosol] + 9.7466e-07 prot_P0ADV1 [cytosol] + 9.7466e-07 prot_P0ADV9 [cytosol] + 9.7466e-07 prot_P0AF98 [cytosol] + 9.7466e-07 prot_P31554 [cytosol] => H+ [cytosol] + ADP [cytosol] + Phosphate [cytosol] + Phosphoethanolamine KDO(2)-lipid (A) [extracellular space]
   Genes: lptD and lptB and lptF and lptG and lptC and lptA and lptE

2579. Cold lipid A transport via ABC system (periplasm to extracellular) (No1)
   Cold adapted KDO(2)-lipid (A) [periplasm] + ATP [cytosol] + H2O [cytosol] + 9.7466e-07 prot_P0A9V1 [cytosol] + 9.7466e-07 prot_P0ADC1 [cytosol] + 9.7466e-07 prot_P0ADC6 [cytosol] + 9.7466e-07 prot_P0ADV1 [cytosol] + 9.7466e-07 prot_P0ADV9 [cytosol] + 9.7466e-07 prot_P0AF98 [cytosol] + 9.7466e-07 prot_P31554 [cytosol] => H+ [cytosol] + ADP [cytosol] + Phosphate [cytosol] + Cold adapted KDO(2)-lipid (A) [extracellular space]
   Genes: lptD and lptB and lptF and lptG and lptC and lptA and lptE

2580. KDO(2)-lipid IV A transport via ABC system (periplasm to extracellular) (No1)
   ATP [cytosol] + KDO(2)-lipid IV(A) [periplasm] + H2O [cytosol] + 9.7466e-07 prot_P0A9V1 [cytosol] + 9.7466e-07 prot_P0ADC1 [cytosol] + 9.7466e-07 prot_P0ADC6 [cytosol] + 9.7466e-07 prot_P0ADV1 [cytosol] + 9.7466e-07 prot_P0ADV9 [cytosol] + 9.7466e-07 prot_P0AF98 [cytosol] + 9.7466e-07 prot_P31554 [cytosol] => H+ [cytosol] + ADP [cytosol] + Phosphate [cytosol] + KDO(2)-lipid IV(A) [extracellular space]
   Genes: lptD and lptB and lptF and lptG and lptC and lptA and lptE

2581. Arabinose modified core oligosaccharide lipid A transport via ABC system (periplasm to extracellular) (No1)
   ATP [cytosol] + 4-Amino-4-deoxy-L-arabinose modified core oligosaccharide lipid A [periplasm] + H2O [cytosol] + 9.7466e-07 prot_P0A9V1 [cytosol] + 9.7466e-07 prot_P0ADC1 [cytosol] + 9.7466e-07 prot_P0ADC6 [cytosol] + 9.7466e-07 prot_P0ADV1 [cytosol] + 9.7466e-07 prot_P0ADV9 [cytosol] + 9.7466e-07 prot_P0AF98 [cytosol] + 9.7466e-07 prot_P31554 [cytosol] => H+ [cytosol] + ADP [cytosol] + Phosphate [cytosol] + 4-Amino-4-deoxy-L-arabinose modified core oligosaccharide lipid A [extracellular space]
   Genes: lptD and lptB and lptF and lptG and lptC and lptA and lptE

2582. Enterobacterial common antigen (x4) core oligosaccharide lipid A transport via ABC system (periplasm to extracellular) (No1)
   ATP [cytosol] + (enterobacterial common antigen)x4 core oligosaccharide lipid A [periplasm] + H2O [cytosol] + 9.7466e-07 prot_P0A9V1 [cytosol] + 9.7466e-07 prot_P0ADC1 [cytosol] + 9.7466e-07 prot_P0ADC6 [cytosol] + 9.7466e-07 prot_P0ADV1 [cytosol] + 9.7466e-07 prot_P0ADV9 [cytosol] + 9.7466e-07 prot_P0AF98 [cytosol] + 9.7466e-07 prot_P31554 [cytosol] => H+ [cytosol] + ADP [cytosol] + Phosphate [cytosol] + (enterobacterial common antigen)x4 core oligosaccharide lipid A [extracellular space]
   Genes: lptD and lptB and lptF and lptG and lptC and lptA and lptE

2583. Core oligosaccharide lipid A diphosphate transport via ABC system (periplasm to extracellular) (No1)
   Core oligosaccharide lipid A diphosphate [periplasm] + ATP [cytosol] + H2O [cytosol] + 9.7466e-07 prot_P0A9V1 [cytosol] + 9.7466e-07 prot_P0ADC1 [cytosol] + 9.7466e-07 prot_P0ADC6 [cytosol] + 9.7466e-07 prot_P0ADV1 [cytosol] + 9.7466e-07 prot_P0ADV9 [cytosol] + 9.7466e-07 prot_P0AF98 [cytosol] + 9.7466e-07 prot_P31554 [cytosol] => H+ [cytosol] + ADP [cytosol] + Phosphate [cytosol] + Core oligosaccharide lipid A diphosphate [extracellular space]
   Genes: lptD and lptB and lptF and lptG and lptC and lptA and lptE

2584. prot_P0A9V8_exchange
   => prot_P0A9V8  (cytosol)
   Genes: yihU

2585. 3-sulfolactaldehyde reductase (No1)
   H+ + Sulpholactaldehyde + NADH + 3.8052e-07 prot_P0A9V8 => NAD+ + 2,3-Dihydroxypropane-1-sulfonate  (cytosol)
   Genes: yihU

2586. prot_P0A9X1_exchange
   => prot_P0A9X1  (cytosol)
   Genes: znuC

2587. Zinc (Zn+2) transport via ABC system (periplasm) (No1)
   Zinc [periplasm] + ATP [cytosol] + H2O [cytosol] + 9.7466e-07 prot_P0A9X1 [cytosol] + 9.7466e-07 prot_P39172 [cytosol] + 9.7466e-07 prot_P39832 [cytosol] => H+ [cytosol] + ADP [cytosol] + Phosphate [cytosol] + Zinc [cytosol]
   Genes: znuC and znuB and znuA

2588. prot_P0AA04_exchange
   => prot_P0AA04  (cytosol)
   Genes: ptsH

2589. prot_P0AA25_exchange
   => prot_P0AA25  (cytosol)
   Genes: trxA

2590. prot_P0AA84_exchange
   => prot_P0AA84  (cytosol)
   Genes: clsB

2591. prot_P0AA89_exchange
   => prot_P0AA89  (cytosol)
   Genes: dosC

2592. prot_P0AAB4_exchange
   => prot_P0AAB4  (cytosol)
   Genes: ubiD

2593. prot_P0AAF3_exchange
   => prot_P0AAF3  (cytosol)
   Genes: araG

2594. prot_P0AAF6_exchange
   => prot_P0AAF6  (cytosol)
   Genes: artP

2595. L-arginine transport via ABC system (periplasm) (No2)
   pmet_ARGabcpp + 9.7466e-07 prot_P0AAF6 + 9.7466e-07 prot_P0AE30 + 9.7466e-07 prot_P0AE34 + 9.7466e-07 prot_P30859 + 9.7466e-07 prot_P30860 => H+ + L-Arginine + ADP + Phosphate  (cytosol)
   Genes: artQ and artJ and artP and artI and artM

2596. prot_P0AAG3_exchange
   => prot_P0AAG3  (cytosol)
   Genes: gltL

2597. L-aspartate transport via ABC system (periplasm) (No1)
   ATP [cytosol] + L-Aspartate [periplasm] + H2O [cytosol] + 9.7466e-07 prot_P0AAG3 [cytosol] + 9.7466e-07 prot_P0AER3 [cytosol] + 9.7466e-07 prot_P0AER5 [cytosol] + 9.7466e-07 prot_P37902 [cytosol] => H+ [cytosol] + ADP [cytosol] + L-Aspartate [cytosol] + Phosphate [cytosol]
   Genes: gltI and gltJ and gltL and gltK

2598. L-glutamate transport via ABC system (periplasm) (No1)
   ATP [cytosol] + H2O [cytosol] + L-Glutamate [periplasm] + 9.7466e-07 prot_P0AAG3 [cytosol] + 9.7466e-07 prot_P0AER3 [cytosol] + 9.7466e-07 prot_P0AER5 [cytosol] + 9.7466e-07 prot_P37902 [cytosol] => H+ [cytosol] + ADP [cytosol] + Phosphate [cytosol] + L-Glutamate [cytosol]
   Genes: gltJ and gltK and gltI and gltL

2599. prot_P0AAG8_exchange
   => prot_P0AAG8  (cytosol)
   Genes: mglA

2600. D-glucose transport via ABC system (periplasm) (No1)
   ATP [cytosol] + H2O [cytosol] + D-Glucose [periplasm] + 9.7466e-07 prot_P0AAG8 [cytosol] + 9.7466e-07 prot_P0AEE5 [cytosol] + 9.7466e-07 prot_P23200 [cytosol] => H+ [cytosol] + ADP [cytosol] + Phosphate [cytosol] + D-Glucose [cytosol]
   Genes: mglC and mglA and mglB

2601. prot_P0AAH0_exchange
   => prot_P0AAH0  (cytosol)
   Genes: pstB

2602. prot_P0AAI1_exchange
   => prot_P0AAI1  (cytosol)
   Genes: ssuB

2603. Butanesulfonate transport via ABC system (periplasm) (No1)
   pmet_BUTSO3abcpp + 9.7466e-07 prot_P0AAI1 + 9.7466e-07 prot_P75851 + 9.7466e-07 prot_P75853 => H+ + ADP + Phosphate + Butanesulfonate  (cytosol)
   Genes: ssuB and ssuC and ssuA

2604. Ethanesulfonate transport via ABC system (periplasm) (No1)
   ATP [cytosol] + H2O [cytosol] + Ethanesulfonate [periplasm] + 9.7466e-07 prot_P0AAI1 [cytosol] + 9.7466e-07 prot_P75851 [cytosol] + 9.7466e-07 prot_P75853 [cytosol] => H+ [cytosol] + ADP [cytosol] + Phosphate [cytosol] + Ethanesulfonate [cytosol]
   Genes: ssuB and ssuC and ssuA

2605. Sulfoacetate transport via ABC system (periplasm) (No1)
   ATP [cytosol] + H2O [cytosol] + Sulfoacetate [periplasm] + 9.7466e-07 prot_P0AAI1 [cytosol] + 9.7466e-07 prot_P75851 [cytosol] + 9.7466e-07 prot_P75853 [cytosol] => H+ [cytosol] + Sulfoacetate [cytosol] + ADP [cytosol] + Phosphate [cytosol]
   Genes: ssuB and ssuC and ssuA

2606. Methanesulfonate transport via ABC system (periplasm) (No1)
   ATP [cytosol] + H2O [cytosol] + Methanesulfonate [periplasm] + 9.7466e-07 prot_P0AAI1 [cytosol] + 9.7466e-07 prot_P75851 [cytosol] + 9.7466e-07 prot_P75853 [cytosol] => H+ [cytosol] + ADP [cytosol] + Phosphate [cytosol] + Methanesulfonate [cytosol]
   Genes: ssuA and ssuB and ssuC

2607. prot_P0AAI5_exchange
   => prot_P0AAI5  (cytosol)
   Genes: fabF

2608. prot_P0AAI9_exchange
   => prot_P0AAI9  (cytosol)
   Genes: fabD

2609. prot_P0AAJ1_exchange
   => prot_P0AAJ1  (cytosol)
   Genes: ynfG

2610. prot_P0AAJ3_exchange
   => prot_P0AAJ3  (cytosol)
   Genes: fdnH

2611. prot_P0AAJ5_exchange
   => prot_P0AAJ5  (cytosol)
   Genes: fdoH

2612. prot_P0AAJ8_exchange
   => prot_P0AAJ8  (cytosol)
   Genes: hybA

2613. prot_P0AAK1_exchange
   => prot_P0AAK1  (cytosol)
   Genes: hycB

2614. prot_P0AAK7_exchange
   => prot_P0AAK7  (cytosol)
   Genes: nrfC

2615. Nitrite Reductase (Ubiquinole-8, periplasm) (No1)
   2 H+ [periplasm] + Nitrite [periplasm] + 3 Ubiquinol-8 [cytosol] + 3.9683e-07 prot_P0AAK7 [cytosol] + 3.9683e-07 prot_P0ABK9 [cytosol] + 3.9683e-07 prot_P0ABL1 [cytosol] + 3.9683e-07 prot_P32709 [cytosol] => 2 H2O [periplasm] + Ammonium [periplasm] + 3 Ubiquinone-8 [cytosol]
   Genes: nrfC and nrfA and nrfB and nrfD

2616. prot_P0AAL3_exchange
   => prot_P0AAL3  (cytosol)
   Genes: napG

2617. Nitrate reductase (Ubiquinol-8) (No1)
   Ubiquinol-8 [cytosol] + Nitrate [periplasm] + 1.5949e-06 prot_P0AAL3 [cytosol] + 1.5949e-06 prot_P0ABL3 [cytosol] + 1.5949e-06 prot_P0ABL5 [cytosol] + 1.5949e-06 prot_P33934 [cytosol] + 1.5949e-06 prot_P33937 [cytosol] => H2O [periplasm] + Nitrite [periplasm] + Ubiquinone-8 [cytosol]
   Genes: napH and napG and napC and napB and napA

2618. prot_P0AAM1_exchange
   => prot_P0AAM1  (cytosol)
   Genes: hyaC

2619. prot_P0AAN3_exchange
   => prot_P0AAN3  (cytosol)
   Genes: hypB

2620. prot_P0AAX8_exchange
   => prot_P0AAX8  (cytosol)
   Genes: ldtB

2621. prot_P0AB65_exchange
   => prot_P0AB65  (cytosol)
   Genes: yccX

2622. prot_P0AB67_exchange
   => prot_P0AB67  (cytosol)
   Genes: pntB

2623. prot_P0AB71_exchange
   => prot_P0AB71  (cytosol)
   Genes: fbaA

2624. prot_P0AB74_exchange
   => prot_P0AB74  (cytosol)
   Genes: kbaY

2625. prot_P0AB77_exchange
   => prot_P0AB77  (cytosol)
   Genes: kbl

2626. prot_P0AB80_exchange
   => prot_P0AB80  (cytosol)
   Genes: ilvE

2627. prot_P0AB87_exchange
   => prot_P0AB87  (cytosol)
   Genes: fucA

2628. prot_P0AB89_exchange
   => prot_P0AB89  (cytosol)
   Genes: purB

2629. prot_P0AB91_exchange
   => prot_P0AB91  (cytosol)
   Genes: aroG

2630. prot_P0AB96_exchange
   => prot_P0AB96  (cytosol)
   Genes: arsC

2631. prot_P0AB98_exchange
   => prot_P0AB98  (cytosol)
   Genes: atpB

2632. prot_P0ABA0_exchange
   => prot_P0ABA0  (cytosol)
   Genes: atpF

2633. prot_P0ABA4_exchange
   => prot_P0ABA4  (cytosol)
   Genes: atpH

2634. prot_P0ABA6_exchange
   => prot_P0ABA6  (cytosol)
   Genes: atpG

2635. prot_P0ABB0_exchange
   => prot_P0ABB0  (cytosol)
   Genes: atpA

2636. prot_P0ABB4_exchange
   => prot_P0ABB4  (cytosol)
   Genes: atpD

2637. prot_P0ABB8_exchange
   => prot_P0ABB8  (cytosol)
   Genes: mgtA

2638. Nickel transport via ABC system (uptake, periplasm) (No2)
   pmet_NI2uabcpp + 0.0013118 prot_P0ABB8 => H+ + Nickel + ADP + Phosphate  (cytosol)
   Genes: mgtA

2639. prot_P0ABC0_exchange
   => prot_P0ABC0  (cytosol)
   Genes: atpI

2640. prot_P0ABD3_exchange
   => prot_P0ABD3  (cytosol)
   Genes: bfr

2641. prot_P0ABD5_exchange
   => prot_P0ABD5  (cytosol)
   Genes: accA

2642. prot_P0ABD8_exchange
   => prot_P0ABD8  (cytosol)
   Genes: accB

2643. prot_P0ABE9_exchange
   => prot_P0ABE9  (cytosol)
   Genes: cynT

2644. prot_P0ABF6_exchange
   => prot_P0ABF6  (cytosol)
   Genes: cdd

2645. prot_P0ABF8_exchange
   => prot_P0ABF8  (cytosol)
   Genes: pgsA

2646. prot_P0ABG1_exchange
   => prot_P0ABG1  (cytosol)
   Genes: cdsA

2647. prot_P0ABG4_exchange
   => prot_P0ABG4  (cytosol)
   Genes: ftsW

2648. prot_P0ABH7_exchange
   => prot_P0ABH7  (cytosol)
   Genes: gltA

2649. prot_P0ABI8_exchange
   => prot_P0ABI8  (cytosol)
   Genes: cyoB

2650. Cytochrome oxidase bo3 (ubiquinol-8: 4 protons) (periplasm) (No1)
   4 H+ [cytosol] + 0.5 O2 [cytosol] + Ubiquinol-8 [cytosol] + 8.146e-07 prot_P0ABI8 [cytosol] + 8.146e-07 prot_P0ABJ1 [cytosol] + 8.146e-07 prot_P0ABJ3 [cytosol] + 8.146e-07 prot_P0ABJ6 [cytosol] => 4 H+ [periplasm] + H2O [cytosol] + Ubiquinone-8 [cytosol]
   Genes: cyoD and cyoA and cyoB and cyoC

2651. prot_P0ABJ1_exchange
   => prot_P0ABJ1  (cytosol)
   Genes: cyoA

2652. prot_P0ABJ3_exchange
   => prot_P0ABJ3  (cytosol)
   Genes: cyoC

2653. prot_P0ABJ6_exchange
   => prot_P0ABJ6  (cytosol)
   Genes: cyoD

2654. prot_P0ABJ9_exchange
   => prot_P0ABJ9  (cytosol)
   Genes: cydA

2655. prot_P0ABK2_exchange
   => prot_P0ABK2  (cytosol)
   Genes: cydB

2656. prot_P0ABK5_exchange
   => prot_P0ABK5  (cytosol)
   Genes: cysK

2657. prot_P0ABK9_exchange
   => prot_P0ABK9  (cytosol)
   Genes: nrfA

2658. prot_P0ABL1_exchange
   => prot_P0ABL1  (cytosol)
   Genes: nrfB

2659. prot_P0ABL3_exchange
   => prot_P0ABL3  (cytosol)
   Genes: napB

2660. prot_P0ABL5_exchange
   => prot_P0ABL5  (cytosol)
   Genes: napC

2661. prot_P0ABL8_exchange
   => prot_P0ABL8  (cytosol)
   Genes: ccmB

2662. prot_P0ABM1_exchange
   => prot_P0ABM1  (cytosol)
   Genes: ccmC

2663. prot_P0ABM5_exchange
   => prot_P0ABM5  (cytosol)
   Genes: ccmD

2664. prot_P0ABN1_exchange
   => prot_P0ABN1  (cytosol)
   Genes: dgkA

2665. prot_P0ABP8_exchange
   => prot_P0ABP8  (cytosol)
   Genes: deoD

2666. prot_P0ABQ0_exchange
   => prot_P0ABQ0  (cytosol)
   Genes: dfp

2667. prot_P0ABQ2_exchange
   => prot_P0ABQ2  (cytosol)
   Genes: garR

2668. prot_P0ABQ4_exchange
   => prot_P0ABQ4  (cytosol)
   Genes: folA

2669. prot_P0ABR5_exchange
   => prot_P0ABR5  (cytosol)
   Genes: hcaE

2670. Cinnamate dioxygenase (No1)
   H+ + O2 + Trans-Cinnamate + NADH + 4.6142e-06 prot_P0ABR5 + 4.6142e-06 prot_P0ABW0 + 4.6142e-06 prot_P77650 + 4.6142e-06 prot_Q47140 => NAD+ + Cis-3-(3-carboxyethenyl)-3,5-cyclohexadiene-1,2-diol  (cytosol)
   Genes: hcaC and hcaD and hcaE and hcaF

2671. 2,3-dihydroxycinnamate dehydrogenase (No1)
   NAD+ + Cis-3-(3-carboxyethenyl)-3,5-cyclohexadiene-1,2-diol + 0.00061728 prot_P0CI31 => H+ + 2,3-dihydroxicinnamic acid + NADH  (cytosol)
   Genes: hcaB

2672. 2,3-dihydroxycinnamate 1,2-dioxygenase (No1)
   O2 + 2,3-dihydroxicinnamic acid + 9.5785e-06 prot_P0ABR9 => H+ + 2-hydroxy-6-ketononatrienedioate  (cytosol)
   Genes: mhpB

2673. 2-hydroxy-6-ketononotrienedioate hydrolase (No1)
   2-hydroxy-6-ketononatrienedioate + H2O + 0.00013889 prot_P77044 => H+ + Fumarate + 2-Oxopent-4-enoate  (cytosol)
   Genes: mhpC

2674. 2-oxopent-4-enoate hydratase (No1)
   H2O + 2-Oxopent-4-enoate + 1.1064e-06 prot_P77608 => 4-Hydroxy-2-oxopentanoate  (cytosol)
   Genes: mhpD

2675. 4-hydroxy-2-oxopentanoate aldolase (No1)
   4-Hydroxy-2-oxopentanoate + 7.7505e-07 prot_P51020 => Pyruvate + Acetaldehyde  (cytosol)
   Genes: mhpE

2676. Phenylpropanoate Dioxygenase (No1)
   H+ + O2 + Phenylpropanoate + NADH + 4.6142e-06 prot_P0ABR5 + 4.6142e-06 prot_P0ABW0 + 4.6142e-06 prot_P77650 + 4.6142e-06 prot_Q47140 => NAD+ + Cis-3-(3-carboxyethyl)-3,5-cyclohexadiene-1,2-diol  (cytosol)
   Genes: hcaC and hcaD and hcaE and hcaF